Lactobacillus backii strain TMW 1.2002 (Tjmoutinho/Lactobacillus): Purine metabolism
Organism: Loigolactobacillus backii
41 reactions and 38 genes.
The model file names no subsystems; reactions are grouped by the subsystem or pathway that their identifiers have in BiGG, VMH, KEGG or MetaCyc, so a group may be only a fragment of its pathway.

reaction | equation | compartment | EC | gene rule | PMID
ATP phosphohydrolase (protein-secreting) | H2O + ATP → ADP + Phosphate + H+ | cytosol | 3.6.1.15, 3.6.1.3, 3.6.1.5 | 375175_._23_._peg_._2290 or 375175_._23_._peg_._673 or 375175_._23_._peg_._674 | -
guanosine-3',5'-bis(diphosphate) 3'-diphosphohydrolase | H2O + Guanosine 3',5'-bis(diphosphate) → PPi + GDP | cytosol | 3.1.7.2 | 375175_._23_._peg_._1749 | -
ATP:AMP phosphotransferase | ATP + AMP + H+ ⇌ 2 ADP | cytosol | 2.7.4.3 | 375175_._23_._peg_._2189 | -
2'-Deoxyguanosine 5'-triphosphate:oxydized-thioredoxin 2'-oxidoreductase | GTP + trdrd → H2O + dGTP + trdox | cytosol | 1.17.4.2 | 375175_._23_._peg_._307 | -
ATP:deoxyguanosine 5'-phosphotransferase | ATP + Deoxyguanosine ⇌ ADP + H+ + dGMP | cytosol | 2.7.1.113 | ((375175_._23_._peg_._1274 or 375175_._23_._peg_._2225) and (375175_._23_._peg_._1274 or 375175_._23_._peg_._2225)) or (375175_._23_._peg_._1274 or 375175_._23_._peg_._2225) | -
ATP:(d)GMP phosphotransferase | ATP + H+ + dGMP ⇌ ADP + dGDP | cytosol | 2.7.4.12, 2.7.4.8 | 375175_._23_._peg_._1473 or 375175_._23_._peg_._1473 | -
Adenosine ribohydrolase | H2O + Adenosine ⇌ D-Ribose + Adenine | cytosol | 3.2.2.1, 3.2.2.7, 3.2.2.8 | 375175_._23_._peg_._1920 | -
Xanthosine ribohydrolase | H2O + Xanthosine ⇌ D-Ribose + XAN | cytosol | 3.2.2.1, 3.2.2.8 | 375175_._23_._peg_._1920 | -
Inosine ribohydrolase | H2O + Inosine ⇌ D-Ribose + HYXN | cytosol | 3.2.2.1, 3.2.2.2, 3.2.2.8 | 375175_._23_._peg_._1920 | -
Guanosine ribohydrolase | H2O + Guanosine ⇌ D-Ribose + Guanine | cytosol | 3.2.2.1, 3.2.2.8 | 375175_._23_._peg_._1920 | -
GMP:diphosphate 5-phospho-alpha-D-ribosyltransferase | PRPP + Guanine → PPi + H+ + GMP | cytosol | 2.4.2.22, 2.4.2.7, 2.4.2.8 | 375175_._23_._peg_._943 | -
inosine-5'-phosphate:NADP+ oxidoreductase (aminating) | NADPH + 2 H+ + GMP → NADP + NH3 + IMP | cytosol | 1.6.6.8, 1.7.1.7 | 375175_._23_._peg_._1063 | -
IMP:L-aspartate ligase (GDP-forming) | GTP + L-Aspartate + IMP → Phosphate + GDP + 2 H+ + Adenylosuccinate | cytosol | 6.3.4.4 | 375175_._23_._peg_._348 | -
N6-(1,2-dicarboxyethyl)AMP AMP-lyase (fumarate-forming) | Adenylosuccinate ⇌ AMP + Fumarate | cytosol | 4.3.2.2 | 375175_._23_._peg_._999 or 375175_._23_._peg_._999 | -
1-(5'-Phosphoribosyl)-5-amino-4-(N-succinocarboxamide)-imidazole AMP-lyase | SAICAR ⇌ H+ + Fumarate + AICAR | cytosol | 4.3.2.2 | 375175_._23_._peg_._999 or 375175_._23_._peg_._999 | -
10-Formyltetrahydrofolate:5'-phosphoribosyl-5-amino-4-imidazolecarboxamide formyltransferase | 10-Formyltetrahydrofolate + AICAR ⇌ Tetrahydrofolate + FAICAR | cytosol | 2.1.2.3 | 375175_._23_._peg_._456 and 375175_._23_._peg_._456 | -
10-Formyltetrahydrofolate:5'-phosphoribosylglycinamide formyltransferase | 10-Formyltetrahydrofolate + GAR ⇌ H+ + Tetrahydrofolate + N-Formyl-GAR | cytosol | 2.1.2.2 | 375175_._23_._peg_._455 or 375175_._23_._peg_._455 | -
5'-Phosphoribosylformylglycinamide:L-glutamine amido-ligase (ADP-forming) | H2O + ATP + L-Glutamine + N-Formyl-GAR → ADP + Phosphate + L-Glutamate + H+ + 5'-Phosphoribosylformylglycinamidine | cytosol | 6.3.5.3 | 375175_._23_._peg_._450 and 375175_._23_._peg_._451 and 375175_._23_._peg_._452 | -
2-(Formamido)-N1-(5-phosphoribosyl)acetamidine cyclo-ligase (ADP-forming) | ATP + 5'-Phosphoribosylformylglycinamidine ⇌ ADP + Phosphate + H+ + AIR | cytosol | 6.3.3.1 | 375175_._23_._peg_._454 or 375175_._23_._peg_._454 | -
IMP 1,2-hydrolase (decyclizing) | H2O + IMP ⇌ FAICAR | cytosol | 2.1.2.3, 3.5.4.10 | 375175_._23_._peg_._456 and 375175_._23_._peg_._456 | -
IMP:NAD+ oxidoreductase | H2O + NAD + IMP ⇌ NADH + H+ + XMP | cytosol | 1.1.1.205 | 375175_._23_._peg_._501 | -
ATP:GMP phosphotransferase | ATP + H+ + GMP ⇌ ADP + GDP | cytosol | 2.7.4.8 | 375175_._23_._peg_._1473 or 375175_._23_._peg_._1473 | -
IMP:diphosphate phospho-D-ribosyltransferase | PRPP + HYXN → PPi + H+ + IMP | cytosol | 2.4.2.8 | 375175_._23_._peg_._943 | -
XMP:pyrophosphate phosphoribosyltransferase | PRPP + XAN → PPi + H+ + XMP | cytosol | 2.4.2.22, 2.4.2.8 | 375175_._23_._peg_._943 or 375175_._23_._peg_._997 | -
AMP:diphosphate phospho-D-ribosyltransferase | PRPP + Adenine → PPi + AMP + H+ | cytosol | 2.4.2.7, 2.4.2.8 | 375175_._23_._peg_._1443 | -
5-phosphoribosylamine:diphosphate phospho-alpha-D-ribosyltransferase (glutamate-amidating) | H2O + L-Glutamine + PRPP → PPi + L-Glutamate + H+ + 5-Phosphoribosylamine | cytosol | 2.4.2.14 | 375175_._23_._peg_._453 or 375175_._23_._peg_._712 | -
5-Phospho-D-ribosylamine:glycine ligase (ADP-forming) | ATP + Glycine + 5-Phosphoribosylamine → ADP + Phosphate + H+ + GAR | cytosol | 6.3.4.13 | 375175_._23_._peg_._457 | -
1-(5-Phosphoribosyl)-5-amino-4-carboxyimidazole:L-aspartate ligase (ADP-forming) | ATP + L-Aspartate + 5'-Phosphoribosyl-4-carboxy-5-aminoimidazole → ADP + Phosphate + H+ + SAICAR | cytosol | 6.3.2.6 | 375175_._23_._peg_._449 or 375175_._23_._peg_._454 | -
ADPribose ribophosphohydrolase | H2O + ADPribose → AMP + 2 H+ + ribose-5-phosphate | cytosol | 3.6.1.-, 3.6.1.13, 3.6.1.21 | 375175_._23_._peg_._1385 or 375175_._23_._peg_._2446 | -
ATP:deoxyadenosine 5'-phosphotransferase | ATP + Deoxyadenosine ⇌ ADP + H+ + dAMP | cytosol | 2.7.1.76 | (375175_._23_._peg_._1274 or 375175_._23_._peg_._2225) and (375175_._23_._peg_._1274 or 375175_._23_._peg_._2225) | -
ATP:dAMP phosphotransferase | ATP + H+ + dAMP ⇌ ADP + dADP | cytosol | 2.7.4.11, 2.7.4.3 | 375175_._23_._peg_._2189 | -
urate-3-ribonucleoside:phosphate D-ribosyltransferase | Phosphate + Urate-3-ribonucleoside ⇌ Urate + Ribose 1-phosphate | cytosol | 2.4.2.16 | 375175_._23_._peg_._788 | -
2'-Deoxyadenosine 5'-diphosphate:oxidized-thioredoxin 2'-oxidoreductase | ADP + trdrd → H2O + dADP + trdox | cytosol | 1.17.4.1 | 375175_._23_._peg_._2123 and 375175_._23_._peg_._2124 and 375175_._23_._peg_._2403 | -
ATP:GTP 3'-diphosphotransferase | ATP + GTP ⇌ AMP + 2 H+ + Guanosine 5'-triphosphate,3'-diphosphate | cytosol | 2.7.6.5 | 375175_._23_._peg_._1749 or (375175_._23_._peg_._1054 or 375175_._23_._peg_._803) | -
2',3'-Cyclic AMP 3'-nucleotidohydrolase | H2O + 2',3'-Cyclic AMP → H+ + 3'-AMP | cytosol | 3.1.4.16 | 375175_._23_._peg_._1518 | -
2',3'-Cyclic GMP 3'-nucleotidohydrolase | H2O + 2',3'-Cyclic GMP → H+ + Gp | cytosol | 3.1.4.16 | 375175_._23_._peg_._1518 | -
ATP:adenosine 5'-phosphotransferase | ATP + Adenosine ⇌ ADP + AMP + H+ | cytosol | 2.7.1.20, 2.7.1.74 | 375175_._23_._peg_._1865 | -
2'-Deoxyguanosine 5'-diphosphate:oxidized-thioredoxin 2'-oxidoreductase | GDP + trdrd → H2O + dGDP + trdox | cytosol | 1.17.4.1 | 375175_._23_._peg_._2123 and 375175_._23_._peg_._2124 and 375175_._23_._peg_._2403 | -
5-Hydroxyisourate amidohydrolase | H2O + 5-Hydroxyisourate → H+ + 5-Hydroxy-2-oxo-4-ureido-2,5-dihydro-1H-imidazole-5-carboxylate | cytosol | 3.5.2.17 | 375175_._23_._peg_._1612 | -
rxn04457 | 5-Hydroxy-2-oxo-4-ureido-2,5-dihydro-1H-imidazole-5-carboxylate → CO2 + (R)-Allantoin | cytosol | - | - | -
2'-Deoxyadenosine 5'-triphosphate:oxydized-thioredoxin 2'-oxidoreductase | ATP + trdrd → H2O + dATP + trdox | cytosol | 1.17.4.2 | 375175_._23_._peg_._307 | -